fungal bioluminescence in an organism or community that the file does not name
Subsystem of Prokaryote_Universal (emmamglass/reconstructor), a genome-scale metabolic model of an organism or community that the file does not name. It holds 4 reactions.
The model file names no subsystems; reactions are grouped by the subsystem or pathway that their identifiers have in BiGG, VMH, KEGG or MetaCyc, so a group may be only a fragment of its pathway.

reaction | equation | compartment | EC | gene rule | PMID
rxn45603_c | NADPH + O2 + 2-[2-(3,4-dihydroxyphenyl)ethenyl]-6-hydroxy-pyran-4-one → H2O + NADP + (E)-6-(3,4-dihydroxystyryl)-3,4-dihydroxy-2H-pyran-2-one | cytosol | - | - | -
rxn41047_c | O2 + (E)-6-(3,4-dihydroxystyryl)-3,4-dihydroxy-2H-pyran-2-one ⇌ 4-[(E)-2-(3,4-dihydroxyphenyl)ethenyl]-1,7-dihydroxy-2,3,5-trioxabicyclo[2.2.2]oct-7-en-6-one | cytosol | - | - | -
rxn43371_c | 4-[(E)-2-(3,4-dihydroxyphenyl)ethenyl]-1,7-dihydroxy-2,3,5-trioxabicyclo[2.2.2]oct-7-en-6-one ⇌ CO2 + excited state (2E,5E)-6-(3,4-dihydroxyphenyl)-2-hydroxy-4-oxohexa-2,5-dienoate | cytosol | - | - | -
rxn46843_c | H2O + ground state (2E,5E)-6-(3,4-dihydroxyphenyl)-2-hydroxy-4-oxohexa-2,5-dienoate → Pyruvate + H+ + Caffeate | cytosol | - | - | -